Inositol phosphate metabolism in Acinetobacter baumannii AB 908 13
Subsystem of AGORA2 Acinetobacter baumannii AB 908 13, a genome-scale metabolic model of Acinetobacter baumannii AB 908 13, version 2.01. It holds 3 reactions and 1 gene.

1. Myo-Inositol 1-Phosphatase (MI1PP), EC 3.1.3.25
   H2O + 1D-myo-inositol 1-phosphate(2-) => myo-inositol + phosphate  (cytosol)
   Genes: B763_RS0100940

2. Myo-Inositol 3-Phosphatase (MI3PP), EC 3.1.3.25
   H2O + 1D-myo-inositol 3-phosphate(2-) => myo-inositol + phosphate  (cytosol)
   Genes: B763_RS0100940

3. Myo-Inositol 4-Phosphatase (MI4PP), EC 3.1.3.25
   H2O + 1D-myo-inositol 4-phosphate(2-) => myo-inositol + phosphate  (cytosol)
   Genes: B763_RS0100940